A KEGG organism pathway
Organism: Streptomyces solicamelliae (Prokaryotes > Bacteria > Actinomycetota > Streptomyces)
Projected from a reference pathway through KEGG orthologs, so not all of it need apply to this organism.

## Reaction sequence 1
Step 1: Nitrate => Nitrite. Nitrite + Acceptor + H2O <=> Nitrate + Reduced acceptor (R00798, EC 1.7.99.-). Catalysed by assimilatory nitrate reductase electron transfer subunit: ABZO31_10175, ABZO31_11240; nitrate reductase / nitrite oxidoreductase, alpha subunit: ABZO31_28155; nitrate reductase / nitrite oxidoreductase, beta subunit: narH (ABZO31_28150); assimilatory nitrate reductase catalytic subunit: ABZO31_10140, ABZO31_11235; nitrate reductase gamma subunit: narI (ABZO31_28140). Alternatively: Nitrate + Hydroquinone <=> Nitrite + Quinone + H2O (R09497, EC 1.7.5.1). Catalysed by nitrate reductase / nitrite oxidoreductase, alpha subunit: ABZO31_28155; nitrate reductase / nitrite oxidoreductase, beta subunit: narH; nitrate reductase gamma subunit: narI.
Step 2: Nitrite => Ammonia. Ammonia + 3 NAD+ + 2 H2O <=> Nitrite + 3 NADH + 3 H+ (R00787, EC 1.7.1.15). Catalysed by nitrite reductase (NADH) large subunit: nirB (ABZO31_10180); nitrite reductase (NADH) small subunit: nirD (ABZO31_10185).

Name of this pathway: Nitrogen cycle - Streptomyces solicamelliae
KEGG pathway ssoc01310
Class: Pathway map

This map is essentially the same as map00910 Nitrogen metabolism, but an emphasis here is how chemical compounds are transformed as a biogeochemical cycle and how different microorganisms are involved in specific transformation processes represented by KEGG module M numbers. They include: nitrogen fixation of converting atmospheric nitrogen to ammonia by diazotrophs, such as Rhizobium and Klebsiella, nitrification or oxidation of ammonia to nitrite and nitrate by denitrifying bacteria, such as Nitrosospira, denitrification or reduction of nitrate ultimately to molecular nitrogen by denitrifying bacteria, such as Pseudomonas, dissimilatory nitrate reduction from nitrate to ammonia by many bacteria including Enterobacteria, and annamox or anaerobic ammonium oxidation for conversion of nitrite and ammonium ion directly to molecular nitrogen by certain Planctomycetota. In the nitrogen cycle, eukaryotes are involved only in the energy-consuming assimilatory nitrate reduction. More details of organism groups responsible for each transformation step can be viewed from Taxonomy mapping.

## Modules complete in this genome
  Dissimilatory nitrate reduction, nitrate => ammonia (M00530)
